filtered-Reactions.tbl (DriesClose/Validation-PaRMMoSaHN): lupulone and humulone biosynthesis
Organism: an organism or community that the file does not name
3 reactions.

1. Acetate:CoA ligase (AMP-forming), EC 6.2.1.1
   ATP + CoA + Acetate → H+ + AMP + PPi + Acetyl-CoA  (cytosol)
   KEGG R00235; MetaNetX MNXR95413

2. ATP:acetate adenylyltransferase, EC 6.2.1.1
   ATP + Acetate → PPi + Acetyl adenylate  (cytosol)
   KEGG R00316; MetaNetX MNXR105307

3. acetyl adenylate:CoA acetyltransferase, EC 6.2.1.1
   CoA + Acetyl adenylate → H+ + AMP + Acetyl-CoA  (cytosol)
   KEGG R00236; MetaNetX MNXR105304